One subsystem of MEint4252 (joshamilton/Hamilton_acI_2017), a genome-scale metabolic model of an organism or community that the file does not name: 10 reactions and 10 genes.
The model file names no subsystems; reactions are grouped by the subsystem or pathway that their identifiers have in BiGG, VMH, KEGG or MetaCyc, so a group may be only a fragment of its pathway.

- Isocitrate ⇌ Oxalosuccinate in the cytosol. Isocitrate:NADP+ oxidoreductase (decarboxylating) (EC 1.1.1.42), encoded by MEint4252_CDS_1414.
- Oxalosuccinate → 2-Oxoglutarate in the cytosol. Oxalosuccinate:NADP+ oxidoreductase (decarboxylating) (EC 1.1.1.42, 4.1.1.-), encoded by MEint4252_CDS_1414.
- 2-Oxoglutarate + TPP → 3-Carboxy-1-hydroxypropyl-ThPP in the cytosol. 2-Oxoglutarate:Thiamin diphosphate 2-oxidoreductase(decarboxylating (EC 1.2.4.2), encoded by MEint4252_CDS_1908 or MEint4252_CDS_1708.
- Lipoamide + 3-Carboxy-1-hydroxypropyl-ThPP ⇌ TPP + S-Succinyldihydrolipoamide in the cytosol. 3-Carboxy-1-hydroxypropyl-ThPP:lipoamde (EC 1.2.4.2), encoded by MEint4252_CDS_1908 or MEint4252_CDS_1708.
- L-Malate ⇌ Oxaloacetate in the cytosol. (S)-malate:NAD+ oxidoreductase (EC 1.1.1.299, 1.1.1.37), encoded by MEint4252_CDS_1415.
- Oxaloacetate → Citrate in the cytosol. Citrate oxaloacetate-lyase ((pro-3S)-CH2COO- -> acetyl-CoA) (EC 2.3.3.1, 2.3.3.16, 2.3.3.3), encoded by MEint4252_CDS_1820 or MEint4252_CDS_1168.
- Citrate ⇌ cis-Aconitate in the cytosol. citrate hydro-lyase (EC 4.2.1.3, 4.2.1.4), encoded by unknown gene and MEint4252_CDS_1574.
- Isocitrate ⇌ cis-Aconitate in the cytosol. isocitrate hydro-lyase (EC 4.2.1.3), encoded by unknown gene and MEint4252_CDS_1574.
- L-Malate ⇌ Fumarate in the cytosol. (S)-Malate hydro-lyase (EC 4.2.1.2), encoded by MEint4252_CDS_1832.
- Succinate ⇌ Succinyl-CoA in the cytosol. Succinate:CoA ligase (ADP-forming) (EC 6.2.1.5), encoded by MEint4252_CDS_1616 and MEint4252_CDS_1617.

Subsystem: Citrate cycle (TCA cycle)